Nitrogen metabolism in Escherichia coli DEC6C
Subsystem of AGORA2 Escherichia coli DEC6C, a genome-scale metabolic model of Escherichia coli DEC6C, version 2.01. It holds 7 reactions and 6 genes.

- Cyanate + Water => Carbamate in the cytosol. carbamate hydro-lyase (EC 4.2.1.104), encoded by ECDEC6C_RS02575 or WP_000616243.1.
- Carbamate + 2 proton <=> Carbon dioxide + Ammonium in the cytosol. carbamate hydro-lyase (EC 4.2.1.104), encoded by ECDEC6C_RS02575 or WP_000616243.1.
- Cyanate + proton + Bicarbonate <=> Carbamate + Carbon dioxide in the cytosol. Cyanate C-N-lyase, encoded by WP_000616243.1 or ECDEC6C_RS02575.
- Water + Nicotinamide adenine dinucleotide + Ammonium <=> 2 proton + Hydroxylamine + Nicotinamide adenine dinucleotide - reduced in the cytosol. NADH:hydroxylamine oxidoreductase, encoded by WP_000458809.1 or ECDEC6C_RS05675.
- Nicotinamide adenine dinucleotide - reduced + 2 Nitric oxide + 2 O2 => proton + Nicotinamide adenine dinucleotide + 2 Nitrate in the cytosol. nitric oxide dioxygenase (EC 1.14.12.17), encoded by 868162.3.3243_88.peg.
- Nicotinamide adenine dinucleotide phosphate - reduced + 2 Nitric oxide + 2 O2 => proton + Nicotinamide adenine dinucleotide phosphate + 2 Nitrate in the cytosol. nitric oxide dioxygenase (EC 1.14.12.17), encoded by 868162.3.3243_88.peg.
- Water + 2 proton + (-)-Ureidoglycolate => Carbon dioxide + glyoxylate + 2 Ammonium in the cytosol. Ureidoglycolate hydrolase (EC 3.5.3.19), encoded by ECDEC6C_RS03480.

Genes: ECDEC6C_RS02575, WP_000616243.1, WP_000458809.1, ECDEC6C_RS05675, 868162.3.3243_88.peg, ECDEC6C_RS03480